Escherichia coli str. K-12 substr. MG1655 (matthiaskoenig/cy3sbml): Cysteine Metabolism
Organism: Escherichia coli str. K-12 substr. MG1655
8 reactions and 10 genes.
The model file names no subsystems; reactions are grouped by the subsystem or pathway that their identifiers have in BiGG, VMH, KEGG or MetaCyc, so a group may be only a fragment of its pathway.

1. Sulfate adenyltransferase, EC 2.7.7.4
   H2O + Sulfate + ATP + GTP => Diphosphate + Phosphate + GDP + Adenosine 5'-phosphosulfate  (cytosol)
   Genes: cysN and cysD

2. adenylyl-sulfate kinase, EC 2.7.1.25
   ATP + Adenosine 5'-phosphosulfate => 3'-Phosphoadenylyl sulfate + H+ + ADP  (cytosol)
   Genes: cysC

3. phosphoadenylyl-sulfate reductase (thioredoxin), EC 1.8.4.8
   3'-Phosphoadenylyl sulfate + Reduced thioredoxin => Sulfite + 2 H+ + Oxidized thioredoxin + Adenosine 3',5'-bisphosphate  (cytosol)
   Genes: cysH

4. 3',5'-bisphosphate nucleotidase, EC 3.1.3.7, 3.1.3.97
   H2O + Adenosine 3',5'-bisphosphate => Phosphate + AMP  (cytosol)

5. R sulfite - reductase-NADPH2, EC 1.8.1.2
   3 H2O + Hydrogen sulfide + 3 NADP+ <=> Sulfite + 3 NADPH + 5 H+  (cytosol)
   Genes: cysI and cysJ

6. serine O-acetyltransferase, EC 2.3.1.30
   Acetyl-CoA + L-Serine <=> O-Acetyl-L-serine + CoA  (cytosol)
   Genes: cysE

7. cysteine synthase, EC 2.5.1.47, 2.5.1.65
   Hydrogen sulfide + O-Acetyl-L-serine => Acetate + H+ + L-Cysteine  (cytosol)
   Genes: cysK or cysM

8. Cysteine Desulfhydrase, EC 4.4.1.1, 4.4.1.28, 4.4.1.8
   H2O + L-Cysteine => Pyruvate + Hydrogen sulfide + Ammonium  (cytosol)
   Genes: tnaA